82135.84 (emmamglass/bacterialvaginosis_interactions): D-Glutamine and D-glutamate metabolism
Organism: Fannyhessea vaginae
3 reactions and 4 genes.
The model file names no subsystems; reactions are grouped by the subsystem or pathway that their identifiers have in BiGG, VMH, KEGG or MetaCyc, so a group may be only a fragment of its pathway.
The model names genes by KEGG entries, such as metz:METMT2_0819. These are probably homologs, not this organism's own genes.

reaction | equation | compartment | EC | gene rule | PMID
UDP-N-acetylmuramate:L-alanine ligase (ADP-forming) | L-Alanine + UDP-MurNAc + ATP -> UDP-N-acetylmuramoyl-L-alanine + ADP + Phosphate + H+ | cytosol | 6.3.2.8 | metz:METMT2_0819 or ols:Olsu_1097 | -
UDP-N-acetylmuramoyl-L-alanine:D-glutamate ligase(ADP-forming) | D-Glutamate + UDP-N-acetylmuramoyl-L-alanine + ATP -> UDP-N-acetylmuramoyl-L-alanyl-D-glutamate + ADP + Phosphate + H+ | cytosol | 6.3.2.9 | ols:Olsu_1100 | -
Glutamate Racemase | L-Glutamate <-> D-Glutamate | cytosol | 5.1.1.3 | ols:Olsu_0411 | -

Genes: metz:METMT2_0819, ols:Olsu_1097, ols:Olsu_1100, ols:Olsu_0411